A KEGG organism pathway
Organism: Pseudonocardia sp. AL041005-10 (Prokaryotes > Bacteria > Actinomycetota > Pseudonocardia)
Genes are placed on KEGG's reference pathway by orthology. The organism may not use every step.

## Reaction sequence 1 (genes listed for only part of it)
Step 1: Acetyl-CoA <=> Malonyl-CoA. ATP + Acetyl-CoA + HCO3- <=> ADP + Orthophosphate + Malonyl-CoA (R00742, EC 6.4.1.2). Catalysed by acetyl-CoA carboxylase, biotin carboxylase subunit: WY02_02175; acetyl-CoA carboxylase biotin carboxyl carrier protein: WY02_02170; acetyl-CoA/propionyl-CoA/long-chain acyl-CoA carboxylase, biotin carboxylase, biotin carboxyl carrier protein: WY02_04375, WY02_11720; acetyl-CoA/propionyl-CoA carboxylase carboxyl transferase subunit: WY02_00215.
Step 2: Malonyl-CoA => Malonyl-[acyl-carrier protein]. Reaction R01626. No gene is listed for this step.
Step 3: From the substrate of step 1: Acetyl-CoA => Acetyl-[acyl-carrier protein]. Reaction R01624. No gene is listed for this step.
Step 4: Acetyl-[acyl-carrier protein] + Malonyl-[acyl-carrier protein] => Acetoacetyl-[acp]. Acetyl-[acyl-carrier protein] + Malonyl-[acyl-carrier protein] <=> Acetoacetyl-[acp] + CO2 + Acyl-carrier protein (R04355, EC 2.3.1.179). Catalysed by 3-oxoacyl-[acyl-carrier-protein] synthase II: WY02_08535.
  Alternative to steps 3-4: Acetyl-CoA + Malonyl-[acyl-carrier protein] => Acetoacetyl-[acp]. Acetyl-CoA + Malonyl-[acyl-carrier protein] <=> Acetoacetyl-[acp] + CoA + CO2 (R10707, EC 2.3.1.180). Catalysed by 3-oxoacyl-[acyl-carrier-protein] synthase III: WY02_22735, WY02_21980, WY02_08525.

## Further reactions
  Acetoacetyl-[acp] <=> (3R)-3-Hydroxybutanoyl-[acyl-carrier protein]. (3R)-3-Hydroxybutanoyl-[acyl-carrier protein] + NADP+ <=> Acetoacetyl-[acp] + NADPH + H+ (R04533, EC 1.1.1.100). Catalysed by 3-oxoacyl-[acyl-carrier protein] reductase: WY02_08920, WY02_02985, fabG (WY02_14785), WY02_05770, WY02_25205.
  Butyryl-[acp] + Malonyl-[acyl-carrier protein] => 3-Oxohexanoyl-[acp]. Butyryl-[acp] + Malonyl-[acyl-carrier protein] <=> 3-Oxohexanoyl-[acp] + CO2 + Acyl-carrier protein (R04952, EC 2.3.1.179). Catalysed by 3-oxoacyl-[acyl-carrier-protein] synthase II: WY02_08535.
  3-Oxohexanoyl-[acp] <=> (3R)-3-Hydroxyhexanoyl-[acyl-carrier protein]. (3R)-3-Hydroxyhexanoyl-[acyl-carrier protein] + NADP+ <=> 3-Oxohexanoyl-[acp] + NADPH + H+ (R04953, EC 1.1.1.100). Catalysed by 3-oxoacyl-[acyl-carrier protein] reductase: WY02_08920, WY02_02985, fabG, WY02_05770, WY02_25205.
  Hexanoyl-[acp] + Malonyl-[acyl-carrier protein] => 3-Oxooctanoyl-[acp]. Hexanoyl-[acp] + Malonyl-[acyl-carrier protein] <=> 3-Oxooctanoyl-[acp] + CO2 + Acyl-carrier protein (R04957, EC 2.3.1.179). Catalysed by 3-oxoacyl-[acyl-carrier-protein] synthase II: WY02_08535.
  3-Oxooctanoyl-[acp] <=> (3R)-3-Hydroxyoctanoyl-[acyl-carrier protein]. (3R)-3-Hydroxyoctanoyl-[acyl-carrier protein] + NADP+ <=> 3-Oxooctanoyl-[acp] + NADPH + H+ (R04536, EC 1.1.1.100). Catalysed by 3-oxoacyl-[acyl-carrier protein] reductase: WY02_08920, WY02_02985, fabG, WY02_05770, WY02_25205.
  Octanoyl-[acp] + Malonyl-[acyl-carrier protein] => 3-Oxodecanoyl-[acp]. Octanoyl-[acp] + Malonyl-[acyl-carrier protein] <=> 3-Oxodecanoyl-[acp] + CO2 + Acyl-carrier protein (R04960, EC 2.3.1.179). Catalysed by 3-oxoacyl-[acyl-carrier-protein] synthase II: WY02_08535.
  3-Oxodecanoyl-[acp] <=> (3R)-3-Hydroxydecanoyl-[acyl-carrier protein]. (3R)-3-Hydroxydecanoyl-[acyl-carrier protein] + NADP+ <=> 3-Oxodecanoyl-[acp] + NADPH (R04534, EC 1.1.1.100). Catalysed by 3-oxoacyl-[acyl-carrier protein] reductase: WY02_08920, WY02_02985, fabG, WY02_05770, WY02_25205.
  Decanoyl-[acp] + Malonyl-[acyl-carrier protein] => 3-Oxododecanoyl-[acp]. Decanoyl-[acp] + Malonyl-[acyl-carrier protein] <=> 3-Oxododecanoyl-[acp] + CO2 + Acyl-carrier protein (R04963, EC 2.3.1.179). Catalysed by 3-oxoacyl-[acyl-carrier-protein] synthase II: WY02_08535.
  3-Oxododecanoyl-[acp] <=> (3R)-3-Hydroxydodecanoyl-[acyl-carrier protein]. (3R)-3-Hydroxydodecanoyl-[acyl-carrier protein] + NADP+ <=> 3-Oxododecanoyl-[acp] + NADPH + H+ (R04964, EC 1.1.1.100). Catalysed by 3-oxoacyl-[acyl-carrier protein] reductase: WY02_08920, WY02_02985, fabG, WY02_05770, WY02_25205.
  Dodecanoyl-[acyl-carrier protein] + Malonyl-[acyl-carrier protein] => 3-Oxotetradecanoyl-[acp]. Dodecanoyl-[acyl-carrier protein] + Malonyl-[acyl-carrier protein] <=> 3-Oxotetradecanoyl-[acp] + CO2 + Acyl-carrier protein (R04726, EC 2.3.1.179). Catalysed by 3-oxoacyl-[acyl-carrier-protein] synthase II: WY02_08535.
  3-Oxotetradecanoyl-[acp] <=> (3R)-3-Hydroxytetradecanoyl-[acyl-carrier protein]. (3R)-3-Hydroxytetradecanoyl-[acyl-carrier protein] + NADP+ <=> 3-Oxotetradecanoyl-[acp] + NADPH + H+ (R04566, EC 1.1.1.100). Catalysed by 3-oxoacyl-[acyl-carrier protein] reductase: WY02_08920, WY02_02985, fabG, WY02_05770, WY02_25205.
  Tetradecanoyl-[acp] + Malonyl-[acyl-carrier protein] => 3-Oxohexadecanoyl-[acp]. Tetradecanoyl-[acp] + Malonyl-[acyl-carrier protein] <=> 3-Oxohexadecanoyl-[acp] + CO2 + Acyl-carrier protein (R04968, EC 2.3.1.179). Catalysed by 3-oxoacyl-[acyl-carrier-protein] synthase II: WY02_08535.
  3-Oxohexadecanoyl-[acp] <=> (3R)-3-Hydroxypalmitoyl-[acyl-carrier protein]. (3R)-3-Hydroxypalmitoyl-[acyl-carrier protein] + NADP+ <=> 3-Oxohexadecanoyl-[acp] + NADPH + H+ (R04543, EC 1.1.1.100). Catalysed by 3-oxoacyl-[acyl-carrier protein] reductase: WY02_08920, WY02_02985, fabG, WY02_05770, WY02_25205.
  Hexadecanoic acid => Palmitoyl-CoA. ATP + Hexadecanoic acid + CoA <=> AMP + Palmitoyl-CoA + Diphosphate (R01280, EC 6.2.1.3). Catalysed by long-chain-fatty-acid---CoA ligase: WY02_17005, WY02_10495, WY02_12530, WY02_12755, WY02_13175.
  Acyl-[acyl-carrier protein] + Malonyl-[acyl-carrier protein] => 3-Oxoacyl-[acyl-carrier protein]. Acyl-[acyl-carrier protein] + Malonyl-[acyl-carrier protein] <=> 3-Oxoacyl-[acyl-carrier protein] + CO2 + Acyl-carrier protein (R02768, EC 2.3.1.179). Catalysed by 3-oxoacyl-[acyl-carrier-protein] synthase II: WY02_08535.
  3-Oxoacyl-[acyl-carrier protein] <=> (3R)-3-Hydroxyacyl-[acyl-carrier protein]. (3R)-3-Hydroxyacyl-[acyl-carrier protein] + NADP+ <=> 3-Oxoacyl-[acyl-carrier protein] + NADPH + H+ (R02767, EC 1.1.1.100). Catalysed by 3-oxoacyl-[acyl-carrier protein] reductase: WY02_08920, WY02_02985, fabG, WY02_05770, WY02_25205.
  Hexadecanoyl-[acp] + Malonyl-[acyl-carrier protein] => 3-Oxostearoyl-[acp]. Hexadecanoyl-[acp] + Malonyl-[acyl-carrier protein] <=> 3-Oxostearoyl-[acp] + Acyl-carrier protein + CO2 (R07762, EC 2.3.1.179). Catalysed by 3-oxoacyl-[acyl-carrier-protein] synthase II: WY02_08535.
  3-Oxostearoyl-[acp] <=> (3R)-3-Hydroxyoctadecanoyl-[acyl-carrier protein]. 3-Oxostearoyl-[acp] + NADPH + H+ <=> (3R)-3-Hydroxyoctadecanoyl-[acyl-carrier protein] + NADP+ (R07763, EC 1.1.1.100). Catalysed by 3-oxoacyl-[acyl-carrier protein] reductase: WY02_08920, WY02_02985, fabG, WY02_05770, WY02_25205.
  Long-chain fatty acid => Long-chain acyl-CoA. ATP + Long-chain fatty acid + CoA <=> AMP + Diphosphate + Long-chain acyl-CoA (R00390, EC 6.2.1.3). Catalysed by long-chain-fatty-acid---CoA ligase: WY02_17005, WY02_10495, WY02_12530, WY02_12755, WY02_13175.

Name of this pathway: Fatty acid biosynthesis - Pseudonocardia sp. AL041005-10
KEGG pathway psea00061
Class: Metabolism > Lipid metabolism

## Modules complete in this genome
  beta-Oxidation, acyl-CoA synthesis (M00086)
